De Novo Triacylglycerol Biosynthesis TG(8:0/i-24:0/a-15:0) (SMP0037849, PW038752)

Organism: Homo sapiens
Category: Metabolic

Description:
A triglyceride (TG, triacylglycerol, TAG, or triacylglyceride) is an ester derived from glycerol and three fatty acids. Triglycerides are the main constituents of body fat in humans and other animals, as well as vegetable fat. They are also present in the blood to enable the bidirectional transference of adipose fat and blood glucose from the liver, and are a major component of human skin oils. (Wikipedia) De novo biosynthesis of triglycerides is also known as the phosphatidic acid pathway, and it is mainly associated with the liver and adipose tissue. All membrane-localized enzymes are coloured dark green in the image. First, dihydroxyacetone phosphate (or glycerone phosphate) from glycolysis is used by the cytosolic enzyme glycerol-3-phosphate dehydrogenase [NAD(+)] to synthesize sn-glycerol 3-phosphate. Second, the mitochondrial outer membrane enzyme glycerol-3-phosphate acyltransferase esterifies an acyl-group to the sn-1 position of sn-glycerol 3-phosphate to form 1-acyl-sn-glycerol 3-phosphate (lysophosphatidic acid or LPA). The next three steps are localized to the endoplasmic reticulum membrane. The enzyme 1-acyl-sn-glycerol-3-phosphate acyltransferase converts LPA into phosphatidic acid (1,2-diacyl-sn-glycerol 3-phosphate) by esterifying an acyl-group to the sn-2 position of the glycerol backbone. Next, magnesium-dependent phosphatidate phosphatase catalyzes the conversion of phosphatidic acid into diacylglycerol. Last, the enzyme diacylglycerol O-acyltransferase synthesizes triacylglycerol from diacylglycerol and a fatty acyl-CoA.

Proteins:
Glycerol-3-phosphate acyltransferase 1, mitochondrial (GPAM, Q9HCL2); Glycerol-3-phosphate dehydrogenase [NAD(+)], cytoplasmic (GPD1, P21695); 1-acyl-sn-glycerol-3-phosphate acyltransferase alpha (AGPAT1, Q99943); Diacylglycerol O-acyltransferase 1 (DGAT1, O75907); Phosphatidate phosphatase LPIN1 (LPIN1, Q14693)

Metabolites:
Anteisopentadecanoyl-CoA; Coenzyme A; DG(8:0/i-24:0/0:0); Dihydroxyacetone phosphate; Glycerol 3-phosphate; Hydrogen Ion; Isotetracosanoyl-CoA; LPA(8:0/0:0); NAD; NADH; Octanoyl-CoA; PA(8:0/i-24:0); Phosphate; TG(8:0/i-24:0/a-15:0); Water

Reactions and transport:
1. NADH + Dihydroxyacetone phosphate + Hydrogen Ion => NAD + Glycerol 3-phosphate; enzyme: Glycerol-3-phosphate dehydrogenase [NAD(+)], cytoplasmic (GPD1)
2. Octanoyl-CoA + Glycerol 3-phosphate => Coenzyme A + LPA(8:0/0:0); enzyme: Glycerol-3-phosphate acyltransferase 1, mitochondrial (GPAM)
3. LPA(8:0/0:0) + Isotetracosanoyl-CoA => Coenzyme A + PA(8:0/i-24:0); enzyme: 1-acyl-sn-glycerol-3-phosphate acyltransferase alpha (AGPAT1)
4. Water + PA(8:0/i-24:0) => DG(8:0/i-24:0/0:0) + Phosphate; enzyme: Phosphatidate phosphatase LPIN1 (LPIN1)
5. Anteisopentadecanoyl-CoA + DG(8:0/i-24:0/0:0) => Coenzyme A + TG(8:0/i-24:0/a-15:0); enzyme: Diacylglycerol O-acyltransferase 1 (DGAT1)

Linked pathways:
Glycolysis via Dihydroxyacetone phosphate

References:
PMID 18238778, PMID 21873652, PMID 16214399, PMID 8944226, PMID 24549054, PMID 7772607, PMID 14702039, PMID 17974005